AGORA2 Bacillus atrophaeus BACI051 E: NAD metabolism
Organism: Bacillus atrophaeus BACI051 E
18 reactions and 24 genes.

reaction | equation | compartment | EC | gene rule | PMID
ASPO1: L-aspartate oxidase | L-aspartate + H2O + O2 → Hydrogen peroxide + Ammonium + Oxaloacetate | cytosol | 1.4.3.16 | WP_003325259.1 or BAC51E_RS15770 | -
ASPO5: L-aspartate oxidase | L-aspartate + Fumarate → H+ + Iminoaspartate + Succinate | cytosol | 1.4.3.16 | - | -
QULNS: quinolinate synthase | Dihydroxyacetone phosphate + Iminoaspartate → 2 H2O + phosphate + quinolinate(2-) | cytosol | 4.1.99.- | 882455.3.3314.peg | -
NNDPR: Nicotinate-Nucleotide Diphosphorylase (Carboxylating) | 2 H+ + 5-Phospho-alpha-D-ribose 1-diphosphate + quinolinate(2-) → CO2 + Nicotinate D-ribonucleotide + Diphosphate | cytosol | 2.4.2.19 | 882455.3.3315.peg | -
NNATr: Nicotinate-Nucleotide Adenylyltransferase | ATP + H+ + Nicotinate D-ribonucleotide → Deamino-NAD+ + Diphosphate | cytosol | 2.7.7.1, 2.7.7.18 | 882455.3.2680.peg | -
NADS1: NAD synthase (nh3) | ATP + Deamino-NAD+ + Ammonium → AMP + H+ + NAD+ + Diphosphate | cytosol | 6.3.1.5, 6.3.5.1 | 882455.3.2821.peg | -
NNDMBRT: Nicotinate-nucleotide dimethylbenzimidazole phosphoribosyltransferase | 5,6-Dimethylbenzimidazole + Nicotinate D-ribonucleotide → N1-(5-Phospho-alpha-D-ribosyl)-5,6-dimethylbenzimidazole + H+ + Nicotinate | cytosol | 2.4.2.21 | - | -
NAPRT: NAPRTase | H+ + Nicotinate + 5-Phospho-alpha-D-ribose 1-diphosphate → Nicotinate D-ribonucleotide + Diphosphate | cytosol | 2.4.2.11 | BAC51E_RS11105 or WP_003327146.1 | -
NT5C: Nicotinate D-Ribonucleotide Phosphohydrolase | H2O + Nicotinate D-ribonucleotide → Nicotinate D-ribonucleoside + phosphate | cytosol | 3.1.3.-, 3.1.3.5 | BAC51E_RS19940 or BAC51E_RS16295 | -
NP1_r: nucleotide phosphatase | H+ + Nicotinate + alpha-D-Ribose 1-phosphate ⇌ Nicotinate D-ribonucleoside + phosphate | cytosol | 2.4.2.1 | (BAC51E_RS11825 or BAC51E_RS17975 or BAC51E_RS19255) or (WP_003325759.1 or WP_003325570.1) | -
r0527: Nicotinamide-D-Ribonucleotide Amidohydrolase | H2O + NMN ⇌ Ammonium + Nicotinate D-ribonucleotide | cytosol | 3.5.1.42 | WP_003327891.1 or BAC51E_RS19355 | -
ASPO6: L-aspartate oxidase | L-aspartate + O2 → Hydrogen peroxide + H+ + Iminoaspartate | cytosol | 1.4.3.16 | 882455.3.3316.peg | -
NADK: NAD Kinase | ATP + NAD+ → ADP + H+ + NADP+ | cytosol | 2.7.1.23 | BAC51E_RS03260 or WP_003325075.1 or AAHT65_RS13110 [WP_010788251.1] | -
NADK2: NAD kinase (dTTP) | dTTP + NAD+ → dTDP + H+ + NADP+ | cytosol | 2.7.1.23 | AAHT65_RS13110 [WP_010788251.1] or BAC51E_RS03260 or WP_003325075.1 | -
NMNAT: nicotinamide-nucleotide adenylyltransferase | ATP + H+ + NMN → NAD+ + Diphosphate | cytosol | 2.7.7.1, 2.7.7.18 | BAC51E_RS12905 | -
NMNPH: NMN phosphatase | ADP + H+ + NMN → ATP + N-Ribosylnicotinamide | cytosol | 3.1.3.2 | BAC51E_RS06580 | -
PNP: Purine-Nucleoside Phosphorylase | phosphate + N-Ribosylnicotinamide ⇌ H+ + Nicotinamide + alpha-D-Ribose 1-phosphate | cytosol | 2.4.2.-, 2.4.2.1 | (BAC51E_RS19255 or BAC51E_RS11825 or BAC51E_RS17975) or BAC51E_RS11825 or (WP_003325570.1 or WP_003325759.1) | -
NNAM: nicotinamidase | H2O + Nicotinamide → Nicotinate + Ammonium | cytosol | 3.5.1.19 | BAC51E_RS11110 | -